# RNA polymerase - Massilia sp. YMA4
KEGG pathway masy03020
Organism: Massilia sp. YMA4 (Prokaryotes > Bacteria > Betaproteobacteria > Massilia)
The steps and any description are KEGG's general ones. This genome's genes are matched to them by orthology.
Class: Genetic Information Processing > Transcription

[Genes]
  rpoB (DPH57_22435): DNA-directed RNA polymerase subunit beta [K03043; EC 2.7.7.6]
  rpoC (DPH57_22440): DNA-directed RNA polymerase subunit beta' [K03046; EC 2.7.7.6]
  DPH57_22850: DNA-directed RNA polymerase subunit alpha [K03040; EC 2.7.7.6]
  DPH57_26635: DNA-directed RNA polymerase subunit omega [K03060; EC 2.7.7.6]
